Pantothenate and CoA biosynthesis in Acidithiobacillus caldus
Subsystem of Acidithiobacillus_caldus_AC_TK_SEED_model (wupeng1998/Acidithiobacillus-Ameehan), a genome-scale metabolic model of Acidithiobacillus caldus. It holds 9 reactions and 8 genes.
The model file names no subsystems; reactions are grouped by the subsystem or pathway that their identifiers have in BiGG, VMH, KEGG or MetaCyc, so a group may be only a fragment of its pathway.

- 2,3-Dihydroxy-isovalerate → H2O + 3-Methyl-2-oxobutanoate in the cytosol_0. 2,3-Dihydroxy-3-methylbutanoate hydro-lyase (EC 4.2.1.9), encoded by fig|6666666.949552.peg.2311.
- H2O + 3-Methyl-2-oxobutanoate + 5-10-Methylenetetrahydrofolate ⇌ Tetrahydrofolate + 2-Dehydropantoate in the cytosol_0. 5 10 Methylenetetrahydrofolate 3 methyl 2 oxobutanoate hydroxymethyltransferase (EC 2.1.2.11), encoded by fig|6666666.949552.peg.103 or (fig|6666666.949552.peg.114 or fig|6666666.949552.peg.115).
- ATP + PAN ⇌ ADP + H+ + 4-phosphopantothenate in the cytosol_0. ATP:pantothenate 4'-phosphotransferase (EC 2.7.1.33), encoded by fig|6666666.949552.peg.278.
- CTP + L-Cysteine + 4-phosphopantothenate → PPi + CMP + 2 H+ + (R)-4'-Phosphopantothenoyl-L-cysteine in the cytosol_0. 4 Phosphopantothenate L cysteine ligase (EC 6.3.2.5), encoded by fig|6666666.949552.peg.374.
- H+ + (R)-4'-Phosphopantothenoyl-L-cysteine → CO2 + Phosphopantetheine in the cytosol_0. N-[(R)-4'-Phosphopantothenoyl]-L-cysteine carboxy-lyase (EC 4.1.1.36), encoded by fig|6666666.949552.peg.374 and fig|6666666.949552.peg.374.
- ATP + Phosphopantetheine ⇌ PPi + Dephospho-CoA in the cytosol_0. ATP:pantetheine-4'-phosphate adenylyltransferase (EC 2.7.7.3), encoded by fig|6666666.949552.peg.1176.
- ATP + Dephospho-CoA → ADP + CoA + H+ in the cytosol_0. ATP:dephospho-CoA 3'-phosphotransferase (EC 2.7.1.24), encoded by fig|6666666.949552.peg.798.
- ATP + L-Cysteine + 4-phosphopantothenate → PPi + AMP + 2 H+ + (R)-4'-Phosphopantothenoyl-L-cysteine in the cytosol_0. 4 Phosphopantothenate L cysteine ligase (EC 6.3.2.5, 6.3.2.51), encoded by fig|6666666.949552.peg.374.
- CoA + apo-ACP → Adenosine 3-5-bisphosphate + ACP in the cytosol_0. CoA:apo-[acyl-carrier-protein] pantetheinephosphotransferase (EC 2.7.8.-, 2.7.8.7), encoded by unknown gene.

Genes: fig|6666666.949552.peg.374, fig|6666666.949552.peg.2311, fig|6666666.949552.peg.798, fig|6666666.949552.peg.1176, fig|6666666.949552.peg.278, fig|6666666.949552.peg.103, fig|6666666.949552.peg.114, fig|6666666.949552.peg.115